Cardiolipin Biosynthesis CL(a-13:0/i-13:0/i-16:0/22:0) (SMP0379663)

Organism: Homo sapiens
Category: Metabolite Pathway / Metabolic

Summary:
Cardiolipin (CL) is an important component of the inner mitochondrial membrane where it constitutes about 20% of the total lipid composition. It is essential for the optimal function of numerous enzymes that are involved in mitochondrial energy metabolism (Wikipedia). Cardiolipin biosynthesis occurs mainly in the mitochondria, but there also exists an alternative synthesis route for CDP-diacylglycerol that takes place in the endoplasmic reticulum. This second route may supplement this pathway. All membrane-localized enzymes are coloured dark green in the image. First, dihydroxyacetone phosphate (or glycerone phosphate) from glycolysis is used by the cytosolic enzyme glycerol-3-phosphate dehydrogenase [NAD(+)] to synthesize sn-glycerol 3-phosphate. Second, the mitochondrial outer membrane enzyme glycerol-3-phosphate acyltransferase esterifies an acyl-group to the sn-1 position of sn-glycerol 3-phosphate to form 1-acyl-sn-glycerol 3-phosphate (lysophosphatidic acid or LPA). Third, the enzyme 1-acyl-sn-glycerol-3-phosphate acyltransferase converts LPA into phosphatidic acid (PA or 1,2-diacyl-sn-glycerol 3-phosphate) by esterifying an acyl-group to the sn-2 position of the glycerol backbone. PA is then transferred to the inner mitochondrial membrane to continue cardiolipin synthesis. Fourth, magnesium-dependent phosphatidate cytidylyltransferase catalyzes the conversion of PA into CDP-diacylglycerol. Fifth, CDP-diacylglycerol--glycerol-3-phosphate 3-phosphatidyltransferase synthesizes phosphatidylglycerophosphate (PGP). Sixth, phosphatidylglycerophosphatase and protein-tyrosine phosphatase dephosphorylates PGP to form phosphatidylglycerol (PG). Last, cardiolipin synthase catalyzes the synthesis of cardiolipin by transferring a phosphatidyl group from a second CDP-diacylglycerol to PG. It requires a divalent metal cation cofactor.

Reactions among these elements:
1. Dihydroxyacetone phosphate + NADH => Glycerol 3-phosphate + NAD; enzyme: Glycerol-3-phosphate dehydrogenase [NAD(+)], cytoplasmic (GPD1)
2. Anteisotridecanoyl-CoA + Glycerol 3-phosphate => Coenzyme A + LysoPA(a-13:0/0:0); enzyme: Glycerol-3-phosphate acyltransferase (GPAM)
3. LysoPA(a-13:0/0:0) + Isotridecanoyl-CoA => PA(a-13:0/i-13:0) + Coenzyme A; enzyme: 1-Acyl-sn-glycerol-3-phosphate acyltransferase epsilon (AGPAT5)
4. Cytidine triphosphate + PA(a-13:0/i-13:0) => Pyrophosphate + CDP-DG(a-13:0/i-13:0); enzyme: Phosphatidate cytidylyltransferase 2 (CDS2)
5. CDP-DG(a-13:0/i-13:0) + Glycerol 3-phosphate => PGP(a-13:0/i-13:0) + Cytidine monophosphate; enzyme: CDP-diacylglycerol--glycerol-3-phosphate 3-phosphatidyltransferase, mitochondrial (PGS1)

Proteins:
Glycerol-3-phosphate dehydrogenase [NAD(+)], cytoplasmic (GPD1, P21695); 1-Acyl-sn-glycerol-3-phosphate acyltransferase epsilon (AGPAT5, Q9NUQ2); Phosphatidate cytidylyltransferase 2 (CDS2, O95674); CDP-diacylglycerol--glycerol-3-phosphate 3-phosphatidyltransferase, mitochondrial (PGS1, Q32NB8); Phosphatidylglycerophosphatase and protein-tyrosine phosphatase 1 (PTPMT1, Q8WUK0); Cardiolipin synthase (CRLS1, Q9UJA2); Glycerol-3-phosphate acyltransferase

Genes in the diagram:
GPAM

Metabolites:
Anteisotridecanoyl-CoA; CDP-DG(a-13:0/i-13:0); Coenzyme A; Cytidine monophosphate; Cytidine triphosphate; Dihydroxyacetone phosphate; Glycerol 3-phosphate; Hydrogen Ion; Isotridecanoyl-CoA; LysoPA(a-13:0/0:0); NAD; NADH; PA(a-13:0/i-13:0); PG(16:0/16:0); PGP(a-13:0/i-13:0); Phosphate; Pyrophosphate; Water

References:
PMID 16678169, PMID 21173190, PMID 22409430, PMID 18238778, PMID 16460752, PMID 24549054, PMID 7772607, PMID 14702039, PMID 17974005